1403336.3 (emmamglass/Bacterial_Pathogens_GENRE_Database): Vitamin B6 metabolism
Organism: Porphyromonas gingivalis AJW4
11 reactions and 7 genes.
The model file names no subsystems; reactions are grouped by the subsystem or pathway that their identifiers have in BiGG, VMH, KEGG or MetaCyc, so a group may be only a fragment of its pathway.
Identifiers like rhj:HZY79_12550 are KEGG genes, often of other species, which seem to stand in for this genome's matching genes.

1. NAD-dependent threonine 4-phosphate dehydrogenase, EC 1.1.1.262
   4-(Phosphonooxy)-threonine + NAD ⇌ 2-Amino-3-oxo-4-phosphonooxybutyrate + NADH + H+  (cytosol)
   Genes: rhj:HZY79_12550 or pgn:PGN_2055

2. rxn05116
   H+ + 2-Amino-3-oxo-4-phosphonooxybutyrate → CO2 + 3-Amino-2-oxopropyl phosphate  (cytosol)
   Genes: rhj:HZY79_12550 or pgn:PGN_2055

3. pyridoxine 5'-phosphate synthase, EC 2.6.99.2
   3-Amino-2-oxopropyl phosphate + 1-deoxy-D-xylulose5-phosphate → Pyridoxine phosphate + 2 H2O + Phosphate + H+  (cytosol)
   Genes: tav:G4V39_10210 or pgt:PGTDC60_1759

4. 1.4.3.5 (Plastidal)
   O2 + Pyridoxine phosphate → Pyridoxal phosphate + H2O2  (cytosol)
   Genes: pgn:PGN_0403

5. Atp:Pyridoxine 5'-Phosphotransferase, EC 2.7.1.-, 2.7.1.35
   ATP + Pyridoxol ⇌ ADP + H+ + Pyridoxine phosphate  (cytosol)

6. 1.4.3.5 (Plastidal)
   Pyridoxamine phosphate + H2O + O2 → NH3 + Pyridoxal phosphate + H2O2  (cytosol)
   Genes: pgn:PGN_0403

7. Pyridoxine:oxygen oxidoreductase (deaminating), EC 1.1.3.12, 1.4.3.5
   Pyridoxol + O2 → Pyridoxal + H2O2  (cytosol)
   Genes: pgn:PGN_0403

8. Pyridoxamine:oxygen oxidoreductase (deaminating), EC 1.4.3.5
   PM + H2O + O2 → NH3 + H2O2 + Pyridoxal  (cytosol)
   Genes: pgn:PGN_0403

9. O-Phospho-4-hydroxy-L-threonine:2-oxoglutarate aminotransferase, EC 2.6.1.52
   4-(Phosphonooxy)-threonine + 2-Oxoglutarate ⇌ L-Glutamate + 2-Oxo-3-hydroxy-4-phosphobutanoate  (cytosol)
   Genes: pgi:PG_1278

10. 4-phospho-D-erythronate:NAD+ 2-oxidoreductase, EC 1.1.1.290
   4-Phosphoerythronate + NAD ⇌ 2-Oxo-3-hydroxy-4-phosphobutanoate + NADH + H+  (cytosol)
   Genes: pgi:PG_1220

11. D-erythrose 4-phosphate:NAD+ oxidoreductase, EC 1.2.1.72
   H2O + NAD + D-Erythrose4-phosphate ⇌ 4-Phosphoerythronate + NADH + 2 H+  (cytosol)